AGORA2 Clostridium botulinum C str Eklund: Vitamin B6 metabolism
Organism: Clostridium botulinum C str Eklund
9 reactions and 8 genes.

reaction | equation | compartment | EC | gene rule | PMID
4HTHRS: 4-Hydroxy-L-threonine synthase | H2O + O-Phospho-4-hydroxy-L-threonine → 4-Hydroxy-L-threonine + phosphate | cytosol | 4.2.3.1 | CBC_RS09610 or WP_003366854.1 | -
E4PD: Erythrose 4-phosphate dehydrogenase | D-Erythrose 4-phosphate + H2O + NAD+ ⇌ 4-Phospho-D-erythronate + 2 H+ + NADH | cytosol | 1.2.1.72 | CBC_RS00790 | -
PHTHRDH: NAD-dependent threonine 4-phosphate dehydrogenase | NAD+ + O-Phospho-4-hydroxy-L-threonine ⇌ 2-Amino-3-oxo-4-phosphonooxybutyrate + H+ + NADH | cytosol | 1.1.1.262 | (CBC_RS02295 or WP_003364208.1 or CBC_RS00045) or (CBC_RS00045 or WP_003364208.1 or CBC_RS02295) | -
AMOPBHL: 4-hydroxythreonine-4-phosphate dehydrogenase | 2-Amino-3-oxo-4-phosphonooxybutyrate + H+ → 3-Amino-2-oxopropyl phosphate + CO2 | cytosol | 1.1.1.262 | CBC_RS02295 or WP_003364208.1 or CBC_RS00045 | -
POTOR: 4-(phosphonooxy)threonine:NAD oxidoreductase | NAD+ + O-Phospho-4-hydroxy-L-threonine ⇌ 3-Amino-2-oxopropyl phosphate + CO2 + NADH | cytosol | - | CBC_RS02295 or CBC_RS00045 or WP_003364208.1 | -
PLPS: Pyridoxine biosynthesis glutamine amidotransferase | Glyceraldehyde 3-phosphate + L-glutamine + D-ribulose 5-phosphate(2-) → L-glutamate + 3 H2O + H+ + phosphate + Pyridoxal 5-phosphate | cytosol | 2.4.2.- | - | -
PYDAMK: Pyridoxamine Kinase | ATP + Pyridoxamine → ADP + H+ + Pyridoxamine 5-phosphate | cytosol | 2.7.1.35 | WP_003367238.1 or CBC_RS10355 | -
PYDXK: Pyridoxal Kinase | ATP + Pyridoxal → ADP + H+ + Pyridoxal 5-phosphate | cytosol | 2.7.1.35 | CBC_RS10355 or WP_003367238.1 | -
PYDXNK: Pyridoxine Kinase | ATP + Pyridoxine → ADP + H+ + Pyridoxine 5-phosphate | cytosol | 2.7.1.35 | CBC_RS10355 or WP_003367238.1 | -

Genes: CBC_RS09610, WP_003366854.1, CBC_RS02295, WP_003364208.1, CBC_RS00045, CBC_RS00790, WP_003367238.1, CBC_RS10355